One subsystem of SRR9222294.asm1 (Gibbons-Lab/2021_microbiome_course_data), a genome-scale metabolic model of an organism or community that the file does not name: 113 reactions and 102 genes.
The model file names no subsystems; reactions are grouped by the subsystem or pathway that their identifiers have in BiGG, VMH, KEGG or MetaCyc, so a group may be only a fragment of its pathway.

1. 1,3-propanediol dehydrogenase
   3-Hydroxypropanal + H+ + NADPH <-> 1,3-Propanediol + NADP+  (cytosol)
   Genes: k79_183_81

2. 2-dehydro-3-deoxy-D-arabinonate Aldolase
   2-dehydro-3-deoxy-D-arabinonate <-> Glycolaldehyde + Pyruvate  (cytosol)
   Genes: k79_169_70

3. 2-dehydro-D-gluconate reductase (NADH)
   2-Dehydro-D-gluconate + H+ + NADH -> D-Gluconate + NAD+  (cytosol)

4. 5-keto-D-gluconate 5-reductase
   D-Gluconate + NAD+ <-> 5-Dehydro-D-gluconate + H+ + NADH  (cytosol)
   Genes: k79_130_18

5. Gluconokinase, EC 2.7.1.12
   ATP + D-Gluconate -> 6-Phospho-D-gluconate + ADP + H+  (cytosol)
   Genes: k79_183_159

6. Phosphogluconate phosphatase
   6-Phospho-D-gluconate + H2O -> D-Gluconate + Phosphate  (cytosol)
   Genes: k79_80_156

7. Alpha-amylase (periplasm)
   1,4-alpha-D-glucan -> Maltohexaose  (periplasm)
   Genes: k79_13_10 or k79_150_102

8. Arbutin 6-phosphate glucohydrolase, EC 3.2.1.86
   Arbutin 6-phosphate + H2O -> D-Glucose 6-phosphate + Hydroquinone  (cytosol)
   Genes: k79_132_7 or k79_156_29 or k79_25_23 or k79_80_76 or (k79_132_7 and k79_156_29)

9. Phosphoglucomutase, EC 5.4.2.2, 5.4.2.5, 5.4.2.8
   D-Glucose 1-phosphate <-> D-Glucose 6-phosphate  (cytosol)
   Genes: k79_150_66 or k79_33_8 or k79_79_7 or k79_80_149 or k79_80_156

10. N-acetylmuramate 6-phosphate hydrolase, EC 4.2.1.126
   N-acetylmuramate 6-phosphate + H2O -> N-Acetyl-D-glucosamine 6-phosphate + D-Lactate  (cytosol)
   Genes: k79_156_33

11. N-acetylglucosamine-6-phosphate deacetylase, EC 3.5.1.25
   N-Acetyl-D-glucosamine 6-phosphate + H2O -> Acetate + D-Glucosamine 6-phosphate  (cytosol)
   Genes: k79_184_22 or k79_79_92

12. Glucosamine-6-phosphate deaminase, EC 3.5.99.6
   D-Glucosamine 6-phosphate + H2O -> D-Fructose 6-phosphate + Ammonium  (cytosol)
   Genes: k79_169_74 or k79_79_93

13. Allulose 6-phosphate epimerase, EC 5.1.3.-
   Allulose 6-phosphate <-> D-Fructose 6-phosphate  (cytosol)
   Genes: k79_164_49

14. D-fructose 6-phosphate phosphatase
   D-Fructose 6-phosphate + H2O -> D-Fructose + Phosphate  (cytosol)
   Genes: k79_145_22 or k79_173_48 or k79_51_50 or k79_80_156

15. Hexokinase (D-fructose:ATP), EC 2.7.1.1, 2.7.1.4
   ATP + D-Fructose -> ADP + D-Fructose 6-phosphate + H+  (cytosol)
   Genes: k79_173_12 or k79_173_13 or k79_34_5 or k79_73_47 or k79_80_78

16. Mannitol-1-phosphate 5-dehydrogenase, EC 1.1.1.17
   D-Mannitol 1-phosphate + NAD+ <-> D-Fructose 6-phosphate + H+ + NADH  (cytosol)

17. Sorbitol-6-phosphate dehydrogenase, EC 1.1.1.140
   NAD+ + D-Sorbitol 6-phosphate <-> D-Fructose 6-phosphate + H+ + NADH  (cytosol)

18. N-acetylmannosamine 6-phosphate epimerase, EC 5.1.3.9
   N-Acetyl-D-mannosamine 6-phosphate <-> N-Acetyl-D-glucosamine 6-phosphate  (cytosol)
   Genes: k79_169_80

19. N-Acetylneuraminate lyase, EC 4.1.3.3
   N-Acetylneuraminate -> N-Acetyl-D-mannosamine + Pyruvate  (cytosol)
   Genes: k79_169_70

20. N-acetyl-D-mannosamine kinase, EC 2.7.1.60
   N-Acetyl-D-mannosamine + ATP -> N-Acetyl-D-mannosamine 6-phosphate + ADP + H+  (cytosol)
   Genes: k79_156_34 or k79_169_73 or k79_173_13

21. Alcohol dehydrogenase (methanol), EC 1.1.1.244
   Methanol + NAD+ <-> Formaldehyde + H+ + NADH  (cytosol)
   Genes: k79_25_18

22. Alcohol dehydrogenase (butanol), EC 1.1.1.-
   Butanol + NAD+ <-> Butanal + H+ + NADH  (cytosol)
   Genes: k79_177_78 or k79_25_18

23. Aldehyde dehydrogenase (butanal, NAD)
   Butanal + H2O + NAD+ -> Butyrate (n-C4:0) + 2 H+ + NADH  (cytosol)
   Genes: k79_59_101

24. Acetyl-CoA:butyrate-CoA transferase, EC 2.8.3.8
   Acetyl-CoA + Butyrate (n-C4:0) -> Acetate + Butanoyl-CoA  (cytosol)

25. Aldehyde dehydrogenase (phenylacetaldehyde, NAD), EC 1.2.1.39, 1.2.1.5
   H2O + NAD+ + Phenylacetaldehyde <-> 2 H+ + NADH + Phenylacetic acid  (cytosol)
   Genes: k79_59_101

26. Aldehyde dehydrogenase (propanal, NADP)
   H2O + NADP+ + Propanal -> 2 H+ + NADPH + Propionate (n-C3:0)  (cytosol)
   Genes: k79_183_81

27. Propionate kinase, EC 2.7.2.15
   ADP + Propanoyl phosphate <-> ATP + Propionate (n-C3:0)  (cytosol)
   Genes: k79_169_8

28. Allose kinase, EC 2.7.1.55
   D-Allose + ATP -> ADP + D-Allose 6-phosphate + H+  (cytosol)
   Genes: k79_143_1

29. Allose 6-phosphate isomerase, EC 5.3.1.6
   D-Allose 6-phosphate <-> Allulose 6-phosphate  (cytosol)
   Genes: k79_180_62

30. Allantoate amidohydrolase, EC 3.5.3.9
   Allantoate + 2 H2O + 2 H+ -> CO2 + 2 Ammonium + (-)-Ureidoglycolate  (cytosol)

31. Altronate hydrolase, EC 4.2.1.7
   D-Altronate -> 2-Dehydro-3-deoxy-D-gluconate + H2O  (cytosol)
   Genes: k79_130_12

32. 2-dehydro-3-deoxygluconokinase, EC 2.7.1.178, 2.7.1.45
   2-Dehydro-3-deoxy-D-gluconate + ATP -> 2-Dehydro-3-deoxy-D-gluconate 6-phosphate + ADP + H+  (cytosol)
   Genes: k79_130_17

33. L-ascorbate 6-phosphate lactonase, EC 3.1.1.-
   L-ascorbate-6-phosphate + H2O -> 3-keto-L-gulonate-6-phosphate + H+  (cytosol)

34. 3-keto-L-gulonate 6-phosphate decarboxylase, EC 4.1.1.85
   3-keto-L-gulonate-6-phosphate + H+ -> CO2 + L-Xylulose 5-phosphate  (cytosol)

35. L-xylulose 5-phosphate 3-epimerase, EC 5.-.-.-, 5.1.3.22
   L-Xylulose 5-phosphate -> L-Ribulose 5-phosphate  (cytosol)

36. L-ribulose-phosphate 4-epimerase, EC 5.1.3.4
   L-Ribulose 5-phosphate <-> D-Xylulose 5-phosphate  (cytosol)
   Genes: k79_164_49

37. 6-phospho-beta-glucosidase
   6-Phospho-beta-D-glucosyl-(1,4)-D-glucose + H2O -> D-Glucose 6-phosphate + D-Glucose  (cytosol)
   Genes: k79_132_7 or k79_156_29 or k79_25_23 or k79_80_76

38. 3,5-cyclic-nucleotide phosphodiesterase
   Cyclic diguanosine monophosphate + H2O -> 5-Phosphoguanylyl(3->5)guanosine + H+  (cytosol)
   Genes: k79_103_6 or k79_143_99 or k79_41_10 or k79_80_82 or k79_80_95

39. Cytidine hydrolase, EC 3.2.2.3, 3.2.2.8
   Cytidine + H2O -> Cytosine + D-Ribose  (cytosol)
   Genes: k79_79_24

40. Ribokinase, EC 2.7.1.15
   ATP + D-Ribose -> ADP + H+ + Alpha-D-Ribose 5-phosphate  (cytosol)
   Genes: k79_34_5 or k79_73_47 or k79_80_103

41. Phosphopentomutase, EC 5.4.2.2, 5.4.2.7
   Alpha-D-Ribose 1-phosphate <-> Alpha-D-Ribose 5-phosphate  (cytosol)
   Genes: k79_145_60 or k79_150_66 or k79_33_8

42. Ribose 5-phosphate phosphatase
   H2O + Alpha-D-Ribose 5-phosphate -> Phosphate + D-Ribose  (cytosol)
   Genes: k79_145_22 or k79_173_48 or k79_51_50 or k79_80_156

43. Diacetylchitobiose-6-phosphate hydrolase
   Diacetylchitobiose-6-phosphate + H2O -> N-Acetyl-D-glucosamine 6-phosphate + N-Acetyl-D-glucosamine  (cytosol)
   Genes: k79_156_29

44. 2,5-diketo-D-gluconate reductase
   2,5-diketo-D-gluconate + H+ + NADPH -> 2-Dehydro-L-gulonate + NADP+  (cytosol)
   Genes: k79_132_10 or k79_185_9

45. 2-Dehydro-L-gulonate reductase to gluconate (NADH)
   2-Dehydro-L-gulonate + H+ + NADH -> D-Gluconate + NAD+  (cytosol)

46. Deoxyribokinase, EC 2.7.1.15
   ATP + Deoxyribose -> 2-Deoxy-D-ribose 5-phosphate + ADP + H+  (cytosol)
   Genes: k79_34_5 or k79_73_47 or k79_80_103

47. Deoxyribose-phosphate aldolase, EC 4.1.2.4
   2-Deoxy-D-ribose 5-phosphate -> Acetaldehyde + Glyceraldehyde 3-phosphate  (cytosol)
   Genes: k79_164_116

48. Aldehyde dehydrogenase (acetaldehyde, NAD), EC 1.2.1.3, 1.2.1.5
   Acetaldehyde + H2O + NAD+ -> Acetate + 2 H+ + NADH  (cytosol)
   Genes: k79_59_101

49. Aldehyde dehydrogenase (acetaldehyde, NADP), EC 1.2.1.-, 1.2.1.4, 1.2.1.5
   Acetaldehyde + H2O + NADP+ -> Acetate + 2 H+ + NADPH  (cytosol)
   Genes: k79_144_7 or k79_183_81 or k79_59_101

50. Glyceraldehyde-3-phosphate phosphatase
   Glyceraldehyde 3-phosphate + H2O -> D-Glyceraldehyde + Phosphate  (cytosol)
   Genes: k79_79_7

51. Alcohol dehydrogenase (glycerol), EC 1.1.1.21, 1.1.1.72
   D-Glyceraldehyde + H+ + NADH <-> Glycerol + NAD+  (cytosol)
   Genes: k79_177_78 or k79_183_81 or k79_25_18 or k79_41_57

52. Glycerol dehydrogenase, EC 1.1.1.6
   Glycerol + NAD+ -> Dihydroxyacetone + H+ + NADH  (cytosol)
   Genes: k79_59_30

53. Dihydroxyacetone phosphotransferase, EC 2.7.1.121
   Dihydroxyacetone + Phosphoenolpyruvate -> Dihydroxyacetone phosphate + Pyruvate  (cytosol)
   Genes: k79_169_22 or (k79_169_21 and k79_169_22)

54. Alkaline phosphatase, EC 3.1.3.1, 3.1.3.2
   Dihydroxyacetone phosphate + H2O -> Dihydroxyacetone + Phosphate  (cytosol)
   Genes: k79_59_92 or k79_80_156

55. Glycerol-3-phosphate dehydrogenase (NADP), EC 1.1.1.94
   Glycerol 3-phosphate + NADP+ <-> Dihydroxyacetone phosphate + H+ + NADPH  (cytosol)
   Genes: k79_164_81

56. Tagatose-bisphosphate aldolase, EC 4.1.2.40
   D-Tagatose 1,6-biphosphate <-> Dihydroxyacetone phosphate + Glyceraldehyde 3-phosphate  (cytosol)
   Genes: k79_101_13

57. Glycerol kinase, EC 2.7.1.30
   ATP + Glycerol -> ADP + Glycerol 3-phosphate + H+  (cytosol)
   Genes: k79_24_42

58. Glycerol-3-phosphatase, EC 3.1.3.2, 3.1.3.21
   Glycerol 3-phosphate + H2O -> Glycerol + Phosphate  (cytosol)
   Genes: k79_13_13 or k79_145_22 or k79_173_48

59. Phosphopentomutase 2 (deoxyribose), EC 5.4.2.7
   2-Deoxy-D-ribose 1-phosphate <-> 2-Deoxy-D-ribose 5-phosphate  (cytosol)
   Genes: k79_145_60

60. D-fructose 1-phosphate phosphatase
   D-Fructose 1-phosphate + H2O -> D-Fructose + Phosphate  (cytosol)
   Genes: k79_145_22 or k79_51_50 or k79_80_156

61. Beta-fructofuranosidase, EC 3.2.1.26
   H2O + Sucrose 6-phosphate -> D-Fructose + D-Glucose 6-phosphate  (cytosol)
   Genes: k79_122_24 or k79_34_4 or k79_73_48

62. Fructose-1-phosphate kinase, EC 2.7.1.56
   ATP + D-Fructose 1-phosphate -> ADP + D-Fructose 1,6-bisphosphate + H+  (cytosol)
   Genes: k79_177_17 or k79_180_38 or k79_187_14

63. Glycerol 2-phosphate phosphatase (periplasmic), EC 3.1.3.19
   Glycerol 2-phosphate + H2O -> Glycerol + Phosphate  (periplasm)
   Genes: k79_59_92

64. Galactarate dehydratase, EC 4.2.1.42
   D-Galactarate -> 5-Dehydro-4-deoxy-D-glucarate + H2O  (cytosol)
   Genes: k79_130_12

65. 5-dehydro-4-deoxyglucarate aldolase, EC 4.1.2.20
   5-Dehydro-4-deoxy-D-glucarate -> 2-Hydroxy-3-oxopropanoate + Pyruvate  (cytosol)

66. Tartronate semialdehyde reductase, EC 1.1.1.60
   2-Hydroxy-3-oxopropanoate + H+ + NADH <-> (R)-Glycerate + NAD+  (cytosol)
   Genes: k79_169_26

67. A-galactosidase (melibiose), EC 3.2.1.22
   H2O + Melibiose -> D-Galactose + D-Glucose  (cytosol)
   Genes: k79_122_35 or k79_13_10 or k79_80_60

68. Galactokinase, EC 2.7.1.6
   ATP + D-Galactose <-> ADP + Alpha-D-Galactose 1-phosphate + H+  (cytosol)
   Genes: k79_24_47

69. Galactitol-1-phosphate dehydrogenase, EC 1.1.1.251
   Galactitol 1-phosphate + NAD+ <-> H+ + NADH + D-Tagatose 6-phosphate  (cytosol)

70. Phosphofructokinase, EC 2.7.1.11, 2.7.1.144, 2.7.1.56
   ATP + D-Tagatose 6-phosphate -> ADP + H+ + D-Tagatose 1,6-biphosphate  (cytosol)
   Genes: k79_169_11 or k79_177_17 or k79_180_38 or k79_73_47

71. Glucuronate isomerase (D-glucuronate), EC 5.3.1.12
   D-Glucuronate <-> D-Fructuronate  (cytosol)
   Genes: k79_130_10

72. Glucuronate isomerase (D-galacturonate), EC 5.3.1.12
   D-Galacturonate <-> D-Tagaturonate  (cytosol)
   Genes: k79_130_10

73. Tagaturonate reductase, EC 1.1.1.58
   D-Altronate + NAD+ <-> H+ + NADH + D-Tagaturonate  (cytosol)
   Genes: k79_130_11

74. Hydroxypyruvate reductase (NADH), EC 1.1.1.26, 1.1.1.29, 1.1.1.81
   H+ + Hydroxypyruvate + NADH -> (R)-Glycerate + NAD+  (cytosol)
   Genes: k79_76_3 or k79_80_42

75. Acetyl-CoA:hexanoate-CoA transferase, EC 2.8.3.8
   Acetyl-CoA + Hexanoate (n-C6:0) -> Acetate + Hexanoyl-CoA (n-C6:0CoA)  (cytosol)

76. B-galactosidase, EC 3.2.1.108, 3.2.1.23
   H2O + Lactose -> D-Galactose + D-Glucose  (cytosol)
   Genes: k79_173_40 or k79_78_1

77. B-galactosidase, EC 3.2.1.108, 3.2.1.23
   H2O + Lactose -> D-Galactose + D-Glucose  (periplasm)
   Genes: k79_79_42

78. Lactaldehyde dehydrogenase, EC 1.2.1.22
   H2O + L-Lactaldehyde + NAD+ -> 2 H+ + L-Lactate + NADH  (cytosol)
   Genes: k79_59_101

79. Lacaldehyde reductase (S-propane-1,2-diol forming), EC 1.1.1.77
   H+ + L-Lactaldehyde + NADH <-> (S)-Propane-1,2-diol + NAD+  (cytosol)
   Genes: k79_25_18 or k79_59_101

80. 2-O-alpha-mannosyl-6-phosphate-D-glycerate hydrolase, EC 3.2.1.170
   H2O + 2(alpha-D-Mannosyl-6-phosphate)-D-glycerate -> (R)-Glycerate + D-Mannose 6-phosphate  (cytosol)
   Genes: k79_173_8

81. Mannose 6-phosphate phosphatase
   H2O + D-Mannose 6-phosphate -> D-Mannose + Phosphate  (cytosol)
   Genes: k79_145_22 or k79_173_48 or k79_51_50 or k79_79_7

82. Hexokinase (D-mannose:ATP), EC 2.7.1.1, 2.7.1.7
   ATP + D-Mannose -> ADP + H+ + D-Mannose 6-phosphate  (cytosol)
   Genes: k79_169_73 or k79_80_78

83. Phosphomannomutase, EC 5.4.2.8
   D-Mannose 1-phosphate <-> D-Mannose 6-phosphate  (cytosol)
   Genes: k79_150_66 or k79_33_8

84. 2-methylcitrate dehydratase, EC 4.2.1.79
   2-Methylcitrate -> Cis-2-Methylaconitate + H2O  (cytosol)

85. 2-methylisocitrate dehydratase, EC 4.2.1.99
   Cis-2-Methylaconitate + H2O <-> Methylisocitrate  (cytosol)
   Genes: k79_176_9

86. Maltodextrin glucosidase (maltoheptaose), EC 3.2.1.20
   H2O + Maltoheptaose -> D-Glucose + Maltohexaose  (cytosol)
   Genes: k79_13_10 or k79_62_27

87. Maltodextrin glucosidase (maltohexaose), EC 3.2.1.20
   H2O + Maltohexaose -> D-Glucose + Maltopentaose  (cytosol)
   Genes: k79_13_10 or k79_62_27

88. Maltodextrin glucosidase (maltopentaose), EC 3.2.1.20, 3.2.1.74
   H2O + Maltopentaose -> D-Glucose + Maltotetraose  (cytosol)
   Genes: k79_13_10 or k79_62_27

89. Maltodextrin glucosidase (maltotetraose)
   H2O + Maltotetraose -> D-Glucose + Maltotriose  (cytosol)
   Genes: k79_13_10 or k79_150_102 or k79_62_27

90. Maltodextrin glucosidase (maltotriose), EC 3.2.1.20
   H2O + Maltotriose -> D-Glucose + Maltose  (cytosol)
   Genes: k79_13_10 or k79_150_102 or k79_62_27

91. Maltose trehalose isomerase, EC 5.4.99.16
   Trehalose <-> Maltose  (cytosol)
   Genes: k79_145_64 or k79_25_14 or k79_84_3

92. Maltodextrin phosphorylase (maltopentaose), EC 2.4.1.1
   Maltopentaose + Phosphate <-> D-Glucose 1-phosphate + Maltotetraose  (cytosol)
   Genes: k79_24_14

93. Maltodextrin phosphorylase (maltohexaose), EC 2.4.1.1
   Maltohexaose + Phosphate <-> D-Glucose 1-phosphate + Maltopentaose  (cytosol)
   Genes: k79_24_14

94. Maltodextrin phosphorylase (maltoheptaose), EC 2.4.1.1
   Maltoheptaose + Phosphate <-> D-Glucose 1-phosphate + Maltohexaose  (cytosol)
   Genes: k79_24_14

95. 2-Oxobutanoate formate lyase, EC 2.3.1.54
   2-Oxobutanoate + CoA -> Formate + Propanoyl-CoA  (cytosol)
   Genes: k79_51_46 or k79_51_47 or k79_79_82 or (k79_51_46 and k79_51_47)

96. Propanoyl-CoA: succinate CoA-transferase, EC 2.8.3.1
   Propanoyl-CoA + Succinate -> Propionate (n-C3:0) + Succinyl-CoA  (cytosol)

97. Phosphate acetyltransferase, EC 2.3.1.222, 2.3.1.8
   Phosphate + Propanoyl-CoA -> CoA + Propanoyl phosphate  (cytosol)
   Genes: k79_41_25 or k79_51_59

98. Phosphoglycolate phosphatase, EC 3.1.3.18
   2-Phosphoglycolate + H2O -> Glycolate + Phosphate  (cytosol)
   Genes: k79_122_25 or k79_79_7 or k79_80_156

99. Propane-1,2-diol:NADP+ 1-oxidoreductase, EC 1.1.1
   H+ + D-Lactaldehyde + NADPH -> (R)-Propane-1,2-diol + NADP+  (cytosol)
   Genes: k79_132_10 or k79_185_9

100. Ribose 5-phosphate phosphatase
   H2O + Alpha-D-Ribose 5-phosphate -> Phosphate + D-Ribose  (periplasm)
   Genes: k79_59_92

101. Sucrose hydrolyzing enzyme, EC 2.4.1.10, 2.4.1.4, 2.4.1.9, 3.2.1.10, 3.2.1.20, 3.2.1.26, 3.2.1.48
   H2O + Sucrose -> D-Fructose + D-Glucose  (cytosol)
   Genes: k79_122_24 or k79_145_64 or k79_156_29 or k79_34_4 or k79_62_27 or k79_79_6

102. D Tagatose 1 phosphate kinase
   ATP + D-Tagatose-1-phosphate -> ADP + 3 H+ + D-Tagatose 1,6-biphosphate  (cytosol)
   Genes: k79_187_14 or k79_73_47

103. L(+)-tartrate dehydratase, EC 4.2.1.32
   L-tartrate -> H2O + Oxaloacetate  (cytosol)
   Genes: k79_41_23

104. Trehalose-6-phosphate hydrolase, EC 3.2.1.122, 3.2.1.93
   H2O + Alpha,alpha'-Trehalose 6-phosphate -> D-Glucose 6-phosphate + D-Glucose  (cytosol)
   Genes: k79_25_14 or k79_62_27

105. Trehalose-phosphatase, EC 3.1.3.12
   H2O + Alpha,alpha'-Trehalose 6-phosphate -> Phosphate + Trehalose  (cytosol)
   Genes: k79_169_8

106. UDPglucose 4-epimerase, EC 5.1.3.2
   UDPglucose <-> UDPgalactose  (cytosol)
   Genes: k79_138_10 or k79_138_12 or k79_156_6 or k79_24_45

107. UDPglucose pyrophosphohydrolase, EC 3.6.1.45, 3.6.1.8, 3.6.1.9
   H2O + UDPglucose -> D-Glucose 1-phosphate + 2 H+ + UMP  (periplasm)
   Genes: k79_145_93

108. Uridine hydrolase, EC 3.2.2.3
   H2O + Uridine -> D-Ribose + Uracil  (cytosol)
   Genes: k79_79_24

109. Gamma-glutamyl-gamma aminobutyric acid dehydrogenase, EC 1.2.1.-
   Gamma-glutamyl-gamma-butyraldehyde + H2O + NADP+ <-> Gamma-glutamyl-gamma aminobutyric acid + 2 H+ + NADPH  (cytosol)

110. Gamma-glutamyl-gamma-aminobutyric acid hydrolase, EC 3.5.1.94
   Gamma-glutamyl-gamma aminobutyric acid + H2O -> 4-Aminobutanoate + L-Glutamate  (cytosol)

111. Gamma glutamyl putrescine synthase, EC 6.3.1.11
   ATP + L-Glutamate + Putrescine -> ADP + Gamma-glutamyl-putrescine + H+ + Phosphate  (cytosol)
   Genes: k79_41_31

112. Gamma glutamyl putrescine oxidase
   Gamma-glutamyl-putrescine + H2O + O2 -> Gamma-glutamyl-gamma-butyraldehyde + Hydrogen peroxide + Ammonium  (cytosol)
   Genes: k79_131_6

113. Glycine transaminase, EC 2.6.1.4, 2.6.1.44
   L-Glutamate + Glyoxylate -> 2-Oxoglutarate + Glycine  (cytosol)
   Genes: k79_51_85

Genes: k79_183_81, k79_169_70, k79_130_18, k79_13_10, k79_150_102, k79_132_7, k79_156_29, k79_25_23, k79_80_76, k79_156_33, k79_184_22, k79_79_92, k79_25_18, k79_177_78, k79_41_57, k79_59_101, k79_144_7, k79_59_92, k79_80_156, k79_143_1, k79_180_62, k79_164_49, k79_130_12, k79_169_80, k79_156_34, k79_169_73, k79_173_13, k79_103_6, k79_143_99, k79_41_10, k79_80_82, k79_80_95, k79_79_24, k79_130_17, k79_169_22, k79_169_21, k79_132_10, k79_185_9, k79_34_5, k79_73_47, k79_80_103, k79_164_116, k79_145_22, k79_51_50, k79_173_48, k79_122_24, k79_34_4, k79_73_48, k79_177_17, k79_180_38, k79_187_14, k79_164_81, k79_13_13, k79_169_74, k79_79_93, k79_24_47, k79_122_35, k79_80_60, k79_79_7, k79_131_6, k79_41_31, k79_59_30, k79_24_42, k79_51_85, k79_183_159, k79_130_10, k79_80_78, k79_173_12, k79_76_3, k79_80_42, k79_173_40, k79_78_1, k79_79_42, k79_173_8, k79_176_9, k79_62_27, k79_24_14, k79_145_64, k79_25_14, k79_84_3, k79_51_46, k79_51_47, k79_79_82, k79_169_11, k79_122_25, k79_150_66, k79_33_8, k79_80_149, k79_169_8, k79_145_60, k79_41_25, k79_51_59, k79_79_6, k79_130_11, k79_41_23, k79_101_13, k79_169_26, k79_138_10, k79_138_12, k79_156_6, k79_24_45, k79_145_93

Subsystem: Alternate Carbon Metabolism